One subsystem of 36874.15 (emmamglass/ProbioticsAndWomensHealth), a genome-scale metabolic model of Porphyromonas cangingivalis: 7 reactions and 12 genes.
The model file names no subsystems; reactions are grouped by the subsystem or pathway that their identifiers have in BiGG, VMH, KEGG or MetaCyc, so a group may be only a fragment of its pathway.
Identifiers like fba:FIC_01582 are KEGG genes, often of other species, which seem to stand in for this genome's matching genes.

reaction | equation | compartment | EC | gene rule | PMID
Glyoxalase Ii | H2O + (R)-S-Lactoylglutathione <-> GSH + H+ + D-Lactate | cytosol | 3.1.2.6 | fba:FIC_01582 or pcag:NCTC12856_01561 or cmr:Cycma_3370 or dpt:Deipr_0104 or pcag:NCTC12856_00640 or cno:NT01CX_1846 | -
(R)-S-Lactoylglutathione methylglyoxal-lyase (isomerizing) | (R)-S-Lactoylglutathione <-> 2-Oxopropanal + GSH | cytosol | 4.4.1.5 | pcag:NCTC12856_01255 | -
Malate Dehydrogenase (Oxaloacetate Decarboxylating) (Nadp+) | NADP + L-Malate <-> NADPH + CO2 + Pyruvate | cytosol | 1.1.1.40 | pcag:NCTC12856_00291 | -
Pyruvate Formate Lyase | Pyruvate + CoA <-> Acetyl-CoA + Formate | cytosol | 2.3.1.54 | pcag:NCTC12856_00904 | -
Acetyl-CoA hydrolase | H2O + Acetyl-CoA -> CoA + Acetate + H+ | cytosol | 3.1.2.1 | lbi:LEPBI_I0851 | -
NTP:pyruvate O2-phosphotransferase | NTP + Pyruvate <-> NDP + Phosphoenolpyruvate + H+ | cytosol | 2.7.1.40 | pcag:NCTC12856_00600 | -
Ppdk | ATP + Phosphate + Pyruvate -> PPi + AMP + Phosphoenolpyruvate + 2 H+ | cytosol | 2.7.9.1 | pcag:NCTC12856_00265 | -

Subsystem: Pyruvate metabolism